miBC2022_Adlercreutzia_murintestinalis_DSM112345-draft (thh32/MiMiC2): cutin biosynthesis
Organism: an organism or community that the file does not name
47 reactions and 1 gene.

- ATP + CoA + Butyrate → H+ + AMP + PPi + Butyryl-CoA in the cytosol. Butanoate:CoA ligase (AMP-forming) (EC 6.2.1.3), encoded by NODE_11_length_80567_cov_14.797304_58611_60128.
- ATP + CoA + fa1 → AMP + PPi + fa1coa in the cytosol. FACOAL140(ISO) (EC 6.2.1.3), encoded by NODE_11_length_80567_cov_14.797304_58611_60128.
- ATP + CoA + fa4 → AMP + PPi + fa4coa in the cytosol. FACOAL150(anteiso) (EC 6.2.1.3), encoded by NODE_11_length_80567_cov_14.797304_58611_60128.
- ATP + CoA + fa3 → AMP + PPi + fa3coa in the cytosol. FACOAL150(ISO) (EC 6.2.1.3), encoded by NODE_11_length_80567_cov_14.797304_58611_60128.
- ATP + CoA + fa6 → AMP + PPi + fa6coa in the cytosol. FACOAL160(ISO) (EC 6.2.1.3), encoded by NODE_11_length_80567_cov_14.797304_58611_60128.
- ATP + CoA + fa12 → AMP + PPi + fa12coa in the cytosol. FACOAL170(anteiso) (EC 6.2.1.3), encoded by NODE_11_length_80567_cov_14.797304_58611_60128.
- ATP + CoA + fa11 → AMP + PPi + fa11coa in the cytosol. FACOAL170(ISO) (EC 6.2.1.3), encoded by NODE_11_length_80567_cov_14.797304_58611_60128.
- ATP [cytosol] + CoA [cytosol] + H+ [extracellular space] + Decanoate [extracellular space] → 2 H+ [cytosol] + AMP [cytosol] + PPi [cytosol] + Decanoyl-CoA [cytosol]. fatty-acid-CoA ligase (decanoate transport via vectoral Co-A coupling) (EC 6.2.1.3), encoded by NODE_11_length_80567_cov_14.797304_58611_60128.
- H2O + Decanoyl-CoA → H+ + CoA + Decanoate in the cytosol. decanoyl-CoA hydrolase (EC 3.1.2.2), no gene assigned.
- ATP + CoA + Decanoate → H+ + AMP + PPi + Decanoyl-CoA in the cytosol. fatty-acid--CoA ligase (decanoate), peroxisomal (EC 6.2.1.3), encoded by NODE_11_length_80567_cov_14.797304_58611_60128.
- ATP [cytosol] + CoA [cytosol] + H+ [extracellular space] + ddca [extracellular space] → 2 H+ [cytosol] + AMP [cytosol] + PPi [cytosol] + Lauroyl-CoA [cytosol]. fatty-acid-CoA ligase (dodecanoate transport via vectoral Co-A coupling) (EC 6.2.1.3), encoded by NODE_11_length_80567_cov_14.797304_58611_60128.
- H2O + Lauroyl-CoA → H+ + CoA + ddca in the cytosol. lauroyl-CoA hydrolase (EC 3.1.2.2), no gene assigned.
- ATP + CoA + ddca → H+ + AMP + PPi + Lauroyl-CoA in the cytosol. acyl-coenzyme A ligase (EC 6.2.1.3), encoded by NODE_11_length_80567_cov_14.797304_58611_60128.
- ATP [cytosol] + CoA [cytosol] + H+ [extracellular space] + Myristic acid [extracellular space] → 2 H+ [cytosol] + AMP [cytosol] + PPi [cytosol] + Myristoyl-CoA [cytosol]. fatty-acid-CoA ligase (tetradecanoate transport via vectoral Co-A coupling) (EC 6.2.1.3), encoded by NODE_11_length_80567_cov_14.797304_58611_60128.
- H2O + Myristoyl-CoA → H+ + CoA + Myristic acid in the cytosol. myristoyl-CoA hydrolase (EC 3.1.2.2), no gene assigned.
- ATP + CoA + Myristic acid → H+ + AMP + PPi + Myristoyl-CoA in the cytosol. acyl-coenzyme A ligase (EC 6.2.1.3), encoded by NODE_11_length_80567_cov_14.797304_58611_60128.
- ATP [cytosol] + CoA [cytosol] + H+ [extracellular space] + tetradecenoate [extracellular space] → H+ [cytosol] + AMP [cytosol] + PPi [cytosol] + Tetradecenoyl-CoA [cytosol]. fatty-acid-CoA ligase (tetradecenoate transport via vectoral Co-A coupling) (EC 6.2.1.3), encoded by NODE_11_length_80567_cov_14.797304_58611_60128.
- ATP [cytosol] + CoA [cytosol] + H+ [extracellular space] + Palmitate [extracellular space] → 2 H+ [cytosol] + AMP [cytosol] + PPi [cytosol] + Palmitoyl-CoA [cytosol]. fatty-acid-CoA ligase (hexadecanoate transport via vectoral Co-A coupling) (EC 6.2.1.3), encoded by NODE_11_length_80567_cov_14.797304_58611_60128.
- H2O + Palmitoyl-CoA → H+ + CoA + Palmitate in the cytosol. Palmitoyl-CoA hydrolase (EC 3.1.2.2), no gene assigned.
- ATP + CoA + Palmitate → H+ + AMP + PPi + Palmitoyl-CoA in the cytosol. Palmitate:CoA ligase (AMP-forming) (EC 6.2.1.3), encoded by NODE_11_length_80567_cov_14.797304_58611_60128.
- ATP [cytosol] + CoA [cytosol] + H+ [extracellular space] + hexadecenoate [extracellular space] → H+ [cytosol] + AMP [cytosol] + PPi [cytosol] + Hexadecenoyl-CoA [cytosol]. fatty-acid-CoA ligase (hexadecenoate transport via vectoral Co-A coupling) (EC 6.2.1.3), encoded by NODE_11_length_80567_cov_14.797304_58611_60128.
- ATP [cytosol] + CoA [cytosol] + H+ [extracellular space] + ocdca [extracellular space] → 2 H+ [cytosol] + AMP [cytosol] + PPi [cytosol] + strcoa [cytosol]. fatty-acid-CoA ligase (octadecanoate transport via vectoral Co-A coupling) (EC 6.2.1.3), encoded by NODE_11_length_80567_cov_14.797304_58611_60128.
- H2O + strcoa → H+ + CoA + ocdca in the cytosol. Stearoyl-CoA hydrolase (EC 3.1.2.2), no gene assigned.
- ATP + CoA + ocdca → H+ + AMP + PPi + strcoa in the cytosol. acyl-coenzyme A ligase (EC 6.2.1.3), encoded by NODE_11_length_80567_cov_14.797304_58611_60128.
- ATP [cytosol] + CoA [cytosol] + H+ [extracellular space] + octadecenoate [extracellular space] → H+ [cytosol] + AMP [cytosol] + PPi [cytosol] + Octadecenoyl-CoA [cytosol]. fatty-acid-CoA ligase (octadecenoate transport via vectoral Co-A coupling) (EC 6.2.1.3), encoded by NODE_11_length_80567_cov_14.797304_58611_60128.
- ATP [cytosol] + CoA [cytosol] + H+ [extracellular space] + Hexanoate [extracellular space] → 2 H+ [cytosol] + AMP [cytosol] + PPi [cytosol] + Hexanoyl-CoA [cytosol]. fatty-acid-CoA ligase (hexanoate transport via vectoral Co-A coupling) (EC 6.2.1.3), encoded by NODE_11_length_80567_cov_14.797304_58611_60128.
- ATP [cytosol] + CoA [cytosol] + H+ [extracellular space] + octanoate [extracellular space] → 2 H+ [cytosol] + AMP [cytosol] + PPi [cytosol] + Octanoyl-CoA [cytosol]. fatty-acid-CoA ligase (octanoate transport via vectoral Co-A coupling) (EC 6.2.1.3), encoded by NODE_11_length_80567_cov_14.797304_58611_60128.
- ATP + CoA + octanoate → H+ + AMP + PPi + Octanoyl-CoA in the cytosol. octanoyl-CoA ligase (EC 6.2.1.3), encoded by NODE_11_length_80567_cov_14.797304_58611_60128.
- ATP + CoA + octadecynoate → AMP + PPi + Octadecynoyl-CoA in the cytosol. fatty-acid--CoA ligase (octadecynoate) (EC 6.2.1.3), encoded by NODE_11_length_80567_cov_14.797304_58611_60128.
- ATP + CoA + Fatty acid (Iso-C16:1) ⇌ H+ + AMP + PPi + Iso-C16:1 CoA in the cytosol. fatty-acid--CoA ligase (Iso-C16:1) (EC 6.2.1.3), encoded by NODE_11_length_80567_cov_14.797304_58611_60128.
- ATP + CoA + Fatty acid (Anteiso-C17:1) ⇌ H+ + AMP + PPi + Anteiso-C17:1 CoA in the cytosol. fatty-acid--CoA ligase (anteiso-C17:1) (EC 6.2.1.3), encoded by NODE_11_length_80567_cov_14.797304_58611_60128.
- ATP + CoA + Fatty acid (Iso-C17:1) ⇌ H+ + AMP + PPi + Iso-C17:1 CoA in the cytosol. fatty-acid--CoA ligase (Iso-C17:1) (EC 6.2.1.3), encoded by NODE_11_length_80567_cov_14.797304_58611_60128.
- ATP + CoA + fa1 → AMP + PPi + Iso-C14:0 CoA in the cytosol. fatty-acid--CoA ligase (Iso-C14:0) (EC 6.2.1.3), encoded by NODE_11_length_80567_cov_14.797304_58611_60128.
- ATP + CoA + fa4 → AMP + PPi + Anteiso-C15:0 CoA in the cytosol. fatty-acid--CoA ligase (anteiso-C15:0) (EC 6.2.1.3), encoded by NODE_11_length_80567_cov_14.797304_58611_60128.
- ATP + CoA + fa3 → AMP + PPi + Iso-C15:0 CoA in the cytosol. fatty-acid--CoA ligase (Iso-C15:0) (EC 6.2.1.3), encoded by NODE_11_length_80567_cov_14.797304_58611_60128.
- ATP + CoA + fa6 → AMP + PPi + Iso-C16:0 CoA in the cytosol. fatty-acid--CoA ligase (Iso-C16:0) (EC 6.2.1.3), encoded by NODE_11_length_80567_cov_14.797304_58611_60128.
- ATP + CoA + fa11 → AMP + PPi + Iso-C17:0 CoA in the cytosol. fatty-acid--CoA ligase (Iso-C17:0) (EC 6.2.1.3), encoded by NODE_11_length_80567_cov_14.797304_58611_60128.
- H2O + Icosanoyl-CoA → 2 H+ + CoA + Arachidic acid in the cytosol. Icosanoyl-CoA hydrolase (EC 3.1.2.2), no gene assigned.
- H2O + Oleoyl-CoA → H+ + CoA + Oleate in the cytosol. Oleoyl-CoA hydrolase (EC 3.1.2.2), no gene assigned.
- ATP + CoA + Oleate → H+ + AMP + PPi + cis-octadec-9-enoyl-coa in the cytosol. acyl coa transferase (c18:1(c9)) (EC 6.2.1.3), encoded by NODE_11_length_80567_cov_14.797304_58611_60128.
- H2O + Linoleoyl-CoA → 2 H+ + CoA + Linoleate in the cytosol. Linoleoyl-CoA hydrolase (EC 3.1.2.2), no gene assigned.
- H2O + alpha-Linolenoyl-CoA → 2 H+ + CoA + Linolenate in the cytosol. rxn11713 (EC 3.1.2.2), no gene assigned.
- H2O + (5Z,8Z,11Z,14Z,17Z)-Icosapentaenoyl-CoA → 2 H+ + CoA + Eicosapentaenoic acid in the cytosol. rxn11714 (EC 3.1.2.2), no gene assigned.
- H2O + (4Z,7Z,10Z,13Z,16Z,19Z)-Docosahexaenoyl-CoA → 2 H+ + CoA + Docosahexaenoic acid in the cytosol. rxn11715 (EC 3.1.2.2), no gene assigned.
- H2O + gamma-Linolenoyl-CoA → 2 H+ + CoA + Gamolenic acid in the cytosol. rxn11716 (EC 3.1.2.2), no gene assigned.
- H2O + 8,11,14-Icosatrienoyl-CoA → 2 H+ + CoA + 8,11,14-Icosatrienoate in the cytosol. rxn11717 (EC 3.1.2.2), no gene assigned.
- H2O + Arachidonyl-CoA → 2 H+ + CoA + Arachidonate in the cytosol. rxn11718 (EC 3.1.2.2), no gene assigned.